Pathway: Microbial metabolism in diverse environments - Klebsiella variicola DX120E (part 2 of 3)
KEGG pathway kvd01120
Organism: Klebsiella variicola DX120E (Prokaryotes > Bacteria > Enterobacteria > Klebsiella)
Derived from the reference map by orthology, which does not show that the pathway is active here.

Xylene degradation, xylene => methylbenzoate (module M00537, partly present)
(7) New starting compound: m-Xylene <=> 3-Methylbenzyl alcohol. Reaction R05443. No gene is listed for this step.
(8) 3-Methylbenzyl alcohol <=> 3-Methylbenzaldehyde. 3-Methylbenzyl alcohol + NAD+ <=> 3-Methylbenzaldehyde + NADH + H+ (R05347, EC 1.1.1.90). Catalysed by aryl-alcohol dehydrogenase: KR75_22540.
(9) 3-Methylbenzaldehyde <=> m-Methylbenzoate. 3-Methylbenzaldehyde + NADP+ + H2O <=> m-Methylbenzoate + NADPH + H+ (R05664, EC 1.2.1.28). Catalysed by benzaldehyde dehydrogenase (NAD): KR75_22395.

Methylcitrate cycle (module M00982, partly present)
(1) Oxaloacetate + Propanoyl-CoA <=> 2-Methylcitrate. Reaction R00931. No gene is listed for this step.
(2) 2-Methylcitrate <=> 2-Methyl-trans-aconitate. Reaction R11263. No gene is listed for this step.
(3) 2-Methyl-trans-aconitate <=> (Z)-But-2-ene-1,2,3-tricarboxylate. Reaction R11264. No gene is listed for this step.
(4) (Z)-But-2-ene-1,2,3-tricarboxylate <=> (2S,3R)-3-Hydroxybutane-1,2,3-tricarboxylate. (2S,3R)-3-Hydroxybutane-1,2,3-tricarboxylate <=> (Z)-But-2-ene-1,2,3-tricarboxylate + H2O (R04425, EC 4.2.1.99). Catalysed by aconitate hydratase 2 / 2-methylisocitrate dehydratase: KR75_12410.
(5) (2S,3R)-3-Hydroxybutane-1,2,3-tricarboxylate <=> Succinate. (2S,3R)-3-Hydroxybutane-1,2,3-tricarboxylate <=> Pyruvate + Succinate (R00409, EC 4.1.3.30). Catalysed by isocitrate/methylisocitrate lyase: KR75_09510.
(6) Succinate <=> Fumarate. Reaction R02164 (KR75_15600, KR75_15605, sdhC, KR75_15595, KR75_10280, KR75_10275, KR75_10270, KR75_10265), as in step 6 of module M00173.
(7) Fumarate <=> (S)-Malate. Reaction R01082 (KR75_23635, KR75_19950, KR75_20105, KR75_19955), as in step 5 of module M00173.
(8) (S)-Malate <=> Oxaloacetate. Reaction R00342 (KR75_05760), as in step 2 of module M00168. Alternatively: (S)-Malate + Quinone <=> Oxaloacetate + Hydroquinone (R00361, EC 1.1.5.4). Catalysed by malate dehydrogenase (quinone): KR75_00665, KR75_20140.

Ectoine biosynthesis, aspartate => ectoine (module M00033, partly present)
(1) L-Aspartate <=> 4-Phospho-L-aspartate. ATP + L-Aspartate <=> ADP + 4-Phospho-L-aspartate (R00480, EC 2.7.2.4). Catalysed by aspartate kinase: KR75_09600; bifunctional aspartokinase / homoserine dehydrogenase 1: KR75_11815; bifunctional aspartokinase / homoserine dehydrogenase 2: KR75_08710.
(2) 4-Phospho-L-aspartate <=> L-Aspartate 4-semialdehyde. L-Aspartate 4-semialdehyde + Orthophosphate + NADP+ <=> 4-Phospho-L-aspartate + NADPH + H+ (R02291, EC 1.2.1.11). Catalysed by aspartate-semialdehyde dehydrogenase: KR75_06555, KR75_21585.
(3) L-Aspartate 4-semialdehyde <=> L-2,4-Diaminobutanoate. L-Glutamate + L-Aspartate 4-semialdehyde <=> 2-Oxoglutarate + L-2,4-Diaminobutanoate (R06977, EC 2.6.1.76). Catalysed by diaminobutyrate-2-oxoglutarate transaminase: KR75_21815.
(4) L-2,4-Diaminobutanoate <=> N(gamma)-Acetyldiaminobutyrate. Reaction R06978. No gene is listed for this step.
(5) N(gamma)-Acetyldiaminobutyrate <=> Ectoine. Reaction R06979. No gene is listed for this step.

Toluene degradation, toluene => benzoate (module M00538, partly present)
(1) Toluene <=> Benzyl alcohol. Reaction R02550. No gene is listed for this step.
(2) Benzyl alcohol <=> Benzaldehyde. Benzyl alcohol + NAD+ <=> Benzaldehyde + NADH + H+ (R01763, EC 1.1.1.90). Catalysed by aryl-alcohol dehydrogenase: KR75_22540.
(3) Benzaldehyde <=> Benzoate. Benzaldehyde + NAD+ + H2O <=> Benzoate + NADH + H+ (R01419, EC 1.2.1.28). Catalysed by benzaldehyde dehydrogenase (NAD): KR75_22395.

Further reactions
- Acetyl-CoA <=> Malonyl-CoA. ATP + Acetyl-CoA + HCO3- <=> ADP + Orthophosphate + Malonyl-CoA (R00742, EC 6.4.1.2). Catalysed by acetyl-CoA carboxylase, biotin carboxylase subunit: KR75_05870; acetyl-CoA carboxylase carboxyl transferase subunit alpha: KR75_12785; acetyl-CoA carboxylase carboxyl transferase subunit beta: KR75_01050; acetyl-CoA carboxylase biotin carboxyl carrier protein: KR75_05865.
- 3-Hydroxypropionyl-CoA <=> Propenoyl-CoA. 3-Hydroxypropionyl-CoA <=> Propenoyl-CoA + H2O (R03045, EC 4.2.1.17). Catalysed by enoyl-CoA hydratase: KR75_19700; 3-hydroxyacyl-CoA dehydrogenase / enoyl-CoA hydratase / 3-hydroxybutyryl-CoA epimerase: KR75_01160; 3-hydroxyacyl-CoA dehydrogenase / enoyl-CoA hydratase / 3-hydroxybutyryl-CoA epimerase / enoyl-CoA isomerase: KR75_09235.
- Propenoyl-CoA <=> Propanoyl-CoA. Propanoyl-CoA + NADP+ <=> Propenoyl-CoA + NADPH + H+ (R00919, EC 1.3.1.-). Catalysed by acrylyl-CoA reductase (NADPH): KR75_25935.
- 2-Hydroxymuconate <=> gamma-Oxalocrotonate (R03966, EC 5.3.2.6). Catalysed by 4-oxalocrotonate tautomerase: KR75_22250, KR75_23095.
- 2-Hydroxy-5-methyl-cis,cis-muconate <=> 2-Oxo-5-methyl-cis-muconate (R05389, EC 5.3.2.6). Catalysed by 4-oxalocrotonate tautomerase: KR75_22250, KR75_23095.
- Oxaloacetate + Acetyl-CoA <=> Citrate. Citrate + CoA <=> Acetyl-CoA + H2O + Oxaloacetate (R00351, EC 2.3.3.1). Catalysed by citrate synthase: KR75_14275, KR75_15585.
- Isocitrate <=> Oxalosuccinate. Isocitrate + NADP+ <=> Oxalosuccinate + NADPH + H+ (R01899, EC 1.1.1.42). Catalysed by isocitrate dehydrogenase: KR75_17855.
- Oxalosuccinate <=> 2-Oxoglutarate. Oxalosuccinate <=> 2-Oxoglutarate + CO2 (R00268, EC 1.1.1.42). Catalysed by isocitrate dehydrogenase: KR75_17855.
- 2-Oxoglutarate <=> L-Glutamate. L-Glutamate + NADP+ + H2O <=> 2-Oxoglutarate + Ammonia + NADPH + H+ (R00248, EC 1.4.1.13, 1.4.1.3, 1.4.1.4). Catalysed by glutamate dehydrogenase (NAD(P)+): KR75_19830; glutamate dehydrogenase (NADP+): KR75_18625; glutamate synthase (NADPH) large chain: KR75_05660; glutamate synthase (NADPH) small chain: KR75_05665.
- L-Lysine <=> D-Lysine (R00460, EC 5.1.1.10). Catalysed by amino-acid racemase: KR75_03855.
- Delta1-Piperideine-2-carboxylate <=> L-Pipecolate. L-Pipecolate + NADP+ <=> Delta1-Piperideine-2-carboxylate + NADPH + H+ (R02203, EC 1.5.1.21). Catalysed by delta1-piperideine-2-carboxylate reductase: KR75_11500.
- 2-Oxoadipate <=> (R)-2-Hydroxyglutarate. 2-Oxoadipate + Oxygen <=> (R)-2-Hydroxyglutarate + CO2 (R13011, EC 1.13.11.93). Catalysed by 2-oxoadipate dioxygenase/decarboxylase: KR75_22550.
- (R)-2-Hydroxyglutarate <=> 2-Oxoglutarate (R13036, EC 1.1.-.-). Catalysed by (R)-2-hydroxyglutarate dehydrogenase: KR75_24140.
- Acetate <=> Acetyl-CoA. ATP + Acetate + CoA <=> AMP + Diphosphate + Acetyl-CoA (R00235, EC 6.2.1.1). Catalysed by acetyl-CoA synthetase: KR75_09920.
- CO2 <=> Formate. CO2 + Hydrogen <=> Formate (R12754, EC 1.17.98.5). Catalysed by formate dehydrogenase (hydrogenase) / hydrogen-dependent carbon dioxide reductase: KR75_09935, KR75_09940, KR75_23340.
- 10-Formyltetrahydrofolate <=> 5,10-Methenyltetrahydrofolate. 5,10-Methenyltetrahydrofolate + H2O <=> 10-Formyltetrahydrofolate + H+ (R01655, EC 3.5.4.9). Catalysed by methylenetetrahydrofolate dehydrogenase (NADP+) / methenyltetrahydrofolate cyclohydrolase: KR75_14250.
- 5,10-Methenyltetrahydrofolate <=> 5,10-Methylenetetrahydrofolate. 5,10-Methylenetetrahydrofolate + NADP+ <=> 5,10-Methenyltetrahydrofolate + NADPH (R01220, EC 1.5.1.5). Catalysed by methylenetetrahydrofolate dehydrogenase (NADP+) / methenyltetrahydrofolate cyclohydrolase: KR75_14250.
- 5,10-Methylenetetrahydrofolate <=> 5-Methyltetrahydrofolate. 5-Methyltetrahydrofolate + NAD+ <=> 5,10-Methylenetetrahydrofolate + NADH + H+ (R07168, EC 1.5.1.54). Catalysed by methylenetetrahydrofolate reductase (NADH): KR75_08725.
- (2R)-3-Sulfolactate <=> 3-Sulfopyruvate. (2R)-3-Sulfolactate + NAD+ <=> 3-Sulfopyruvate + NADH + H+ (R07136, EC 1.1.1.37). Catalysed by malate dehydrogenase: KR75_05760.
- D-Galactonate <=> 2-Dehydro-3-deoxy-D-galactonate. D-Galactonate <=> 2-Dehydro-3-deoxy-D-galactonate + H2O (R03033, EC 4.2.1.6). Catalysed by galactonate dehydratase: KR75_24615.
- 3-Oxopropanoate <=> Acetyl-CoA. 3-Oxopropanoate + CoA + NAD+ <=> Acetyl-CoA + CO2 + NADH + H+ (R00705, EC 1.2.1.18, 1.2.1.27). Catalysed by malonate-semialdehyde dehydrogenase (acetylating) / methylmalonate-semialdehyde dehydrogenase: KR75_10855.
- 3-Oxopropanoate <=> Acetyl-CoA. 3-Oxopropanoate + CoA + NADP+ <=> Acetyl-CoA + CO2 + NADPH + H+ (R00706, EC 1.2.1.18). Catalysed by malonate-semialdehyde dehydrogenase (acetylating) / methylmalonate-semialdehyde dehydrogenase: KR75_10855.
- Glycerone <=> Glycerone phosphate. ATP + Glycerone <=> ADP + Glycerone phosphate (R01011, EC 2.7.1.29). Catalysed by triose/dihydroxyacetone kinase / FAD-AMP lyase (cyclizing): KR75_05005.
- D-Fructose 6-phosphate <=> D-Fructose 1,6-bisphosphate. ATP + D-Fructose 6-phosphate <=> ADP + D-Fructose 1,6-bisphosphate (R00756, EC 2.7.1.11). Catalysed by 6-phosphofructokinase 1: KR75_08485, KR75_08655; 6-phosphofructokinase 2: KR75_24270.
- 6-Phospho-D-gluconate <=> 2-Dehydro-3-deoxy-6-phospho-D-gluconate. 6-Phospho-D-gluconate <=> 2-Dehydro-3-deoxy-6-phospho-D-gluconate + H2O (R02036, EC 4.2.1.12). Catalysed by phosphogluconate dehydratase: KR75_25160.
- Oxaloacetate <=> Phosphoenolpyruvate. ATP + Oxaloacetate <=> ADP + Phosphoenolpyruvate + CO2 (R00341, EC 4.1.1.49). Catalysed by phosphoenolpyruvate carboxykinase (ATP): KR75_06415, KR75_24675.
- (S)-Malate <=> Pyruvate + CO2. (S)-Malate + NADP+ <=> Pyruvate + CO2 + NADPH + H+ (R00216, EC 1.1.1.40). Catalysed by malate dehydrogenase (oxaloacetate-decarboxylating)(NADP+): KR75_01545.
- 3-(Methylthio)propanoate <=> 3-(Methylthio)propanoyl-CoA. ATP + 3-(Methylthio)propanoate + CoA <=> AMP + Diphosphate + 3-(Methylthio)propanoyl-CoA (R10820, EC 6.2.1.44). Catalysed by 3-(methylthio)propionyl---CoA ligase: KR75_17770.
- Nitrate <=> Nitrite. Nitrate + Hydroquinone <=> Nitrite + Quinone + H2O (R09497, EC 1.7.5.1). Catalysed by nitrate reductase / nitrite oxidoreductase, alpha subunit: KR75_24430; nitrate reductase / nitrite oxidoreductase, beta subunit: KR75_24425; nitrate reductase gamma subunit: KR75_24415.
- Acetaldehyde <=> Acetate. Acetaldehyde + NADP+ + H2O <=> Acetate + NADPH + H+ (R00711, EC 1.2.1.-). Catalysed by aldehyde dehydrogenase: KR75_02540.
- Acetylene <=> Ethylene. Acetylene + Reduced ferredoxin + 2 H+ + ATP + H2O <=> Ethylene + Oxidized ferredoxin + ADP + Orthophosphate (R05496, EC 1.18.6.1). Catalysed by nitrogenase molybdenum-iron protein alpha chain: KR75_26125; nitrogenase iron protein NifH: KR75_26120; nitrogenase molybdenum-iron protein beta chain: KR75_26130.
- Ethylene glycol <=> Glycolaldehyde. Ethylene glycol + NAD+ <=> Glycolaldehyde + NADH + H+ (R01781, EC 1.1.1.77). Catalysed by lactaldehyde reductase: KR75_03400.
- Glycolaldehyde <=> Glycolate. Glycolaldehyde + NAD+ + H2O <=> Glycolate + NADH + H+ (R01333, EC 1.2.1.21). Catalysed by lactaldehyde dehydrogenase / glycolaldehyde dehydrogenase: KR75_19875.
- Glycolate <=> Glyoxylate. Glycolate + NADP+ <=> Glyoxylate + NADPH + H+ (R00465, EC 1.1.1.79). Catalysed by glyoxylate/hydroxypyruvate/2-ketogluconate reductase: KR75_07135; glyoxylate/hydroxypyruvate reductase: KR75_02485, KR75_17455.
- Succinate + 2-Hydroxy-2,4-pentadienoate <=> 2-Hydroxy-6-oxonona-2,4-diene-1,9-dioate. 2-Hydroxy-2,4-pentadienoate + Succinate <=> 2-Hydroxy-6-oxonona-2,4-diene-1,9-dioate + H2O (R02603, EC 3.7.1.14). Catalysed by 2-hydroxy-6-oxonona-2,4-dienedioate hydrolase: KR75_23575.
- (S)-Malate <=> Glyoxylate. (S)-Malate + CoA <=> Acetyl-CoA + H2O + Glyoxylate (R00472, EC 2.3.3.9). Catalysed by malate synthase: KR75_09505.
- Pyruvate <=> Phosphoenolpyruvate. ATP + Pyruvate <=> ADP + Phosphoenolpyruvate (R00200, EC 2.7.1.40). Catalysed by pyruvate kinase: KR75_23645, KR75_25175.
- Pyruvate <=> Acetyl-CoA. Pyruvate + CoA + NAD+ <=> Acetyl-CoA + CO2 + NADH + H+ (R00209, EC 1.2.1.104). Catalysed by pyruvate dehydrogenase E1 component: KR75_12380; dihydrolipoyl dehydrogenase: KR75_12390, KR75_13125; pyruvate dehydrogenase E2 component (dihydrolipoyllysine-residue acetyltransferase): aceF (KR75_12385), KR75_13130.
- Pyruvate <=> Acetyl-CoA. Acetyl-CoA + Formate <=> CoA + Pyruvate (R00212, EC 2.3.1.54). Catalysed by formate C-acetyltransferase: KR75_16810, KR75_24710.
- Pyruvate + Succinate semialdehyde <=> 2,4-Dihydroxyhept-2-enedioate. Succinate semialdehyde + Pyruvate <=> 2,4-Dihydroxyhept-2-enedioate (R01647, EC 4.1.2.52). Catalysed by 4-hydroxy-2-oxoheptanedioate aldolase: KR75_11420.
- Succinate semialdehyde <=> Succinate. Succinate semialdehyde + NAD+ + H2O <=> Succinate + NADH + H+ (R00713, EC 1.2.1.16, 1.2.1.24). Catalysed by succinate-semialdehyde dehydrogenase / glutarate-semialdehyde dehydrogenase: KR75_11360, KR75_13090, gabD; succinate-semialdehyde dehydrogenase: KR75_20680.
- Succinate semialdehyde <=> Succinate. Succinate semialdehyde + NADP+ + H2O <=> Succinate + NADPH + H+ (R00714, EC 1.2.1.16, 1.2.1.79). Catalysed by succinate-semialdehyde dehydrogenase / glutarate-semialdehyde dehydrogenase: KR75_11360, KR75_13090, gabD; succinate-semialdehyde dehydrogenase: KR75_20680.
- (S)-3-Hydroxybutanoyl-CoA <=> Acetoacetyl-CoA. (S)-3-Hydroxybutanoyl-CoA + NADP+ <=> Acetoacetyl-CoA + NADPH + H+ (R01976, EC 1.1.1.157). Catalysed by 3-hydroxybutyryl-CoA dehydrogenase: KR75_19710, KR75_23140.
- 4-Methylcatechol <=> 3-Methyl-cis,cis-hexadienedioate. 4-Methylcatechol + Oxygen <=> 3-Methyl-cis,cis-hexadienedioate (R05299, EC 1.13.11.1). Catalysed by catechol 1,2-dioxygenase: KR75_22165.
- 3-Methyl-cis,cis-hexadienedioate <=> 3-Methylmuconolactone (R09229, EC 5.5.1.1). Catalysed by muconate cycloisomerase: KR75_22175.
- L-Glutamate <=> L-Glutamine. 2 L-Glutamate + NADP+ <=> L-Glutamine + 2-Oxoglutarate + NADPH + H+ (R00114, EC 1.4.1.13). Catalysed by glutamate synthase (NADPH) large chain: KR75_05660; glutamate synthase (NADPH) small chain: KR75_05665.
- L-Glutamate <=> 2-Oxoglutarate. L-Glutamate + NAD+ + H2O <=> 2-Oxoglutarate + Ammonia + NADH + H+ (R00243, EC 1.4.1.3). Catalysed by glutamate dehydrogenase (NAD(P)+): KR75_19830.
- 2-Oxoglutarate <=> Succinyl-CoA. 2-Oxoglutarate + CoA + NAD+ <=> Succinyl-CoA + CO2 + NADH + H+ (R08549, EC 1.2.1.105). Catalysed by 2-oxoglutarate dehydrogenase E1 component: KR75_15610; dihydrolipoyl dehydrogenase: KR75_12390, KR75_13125; 2-oxoglutarate dehydrogenase E2 component (dihydrolipoamide succinyltransferase): KR75_15615.
- 4-Aminobutanoate <=> Succinate semialdehyde. 4-Aminobutanoate + 2-Oxoglutarate <=> Succinate semialdehyde + L-Glutamate (R01648, EC 2.6.1.19). Catalysed by 4-aminobutyrate aminotransferase: KR75_06685; 4-aminobutyrate aminotransferase / (S)-3-amino-2-methylpropionate transaminase / 5-aminovalerate transaminase: KR75_13085.
- L-Glutamate <=> L-Glutamyl-tRNA(Glu). tRNA(Glu) + L-Glutamate + ATP <=> L-Glutamyl-tRNA(Glu) + Diphosphate + AMP (R05578, EC 6.1.1.17). Catalysed by glutamyl-tRNA synthetase: KR75_01300.
- L-Glutamyl-tRNA(Glu) <=> (S)-4-Amino-5-oxopentanoate. L-Glutamyl-tRNA(Glu) + NADPH + H+ <=> (S)-4-Amino-5-oxopentanoate + tRNA(Glu) + NADP+ (R04109, EC 1.2.1.70). Catalysed by glutamyl-tRNA reductase: KR75_24535.
- (S)-4-Amino-5-oxopentanoate <=> 5-Aminolevulinate. 5-Aminolevulinate <=> (S)-4-Amino-5-oxopentanoate (R02272, EC 5.4.3.8). Catalysed by glutamate-1-semialdehyde 2,1-aminomutase: KR75_12640.
- 5-Aminolevulinate <=> Porphobilinogen. 2 5-Aminolevulinate <=> Porphobilinogen + 2 H2O (R00036, EC 4.2.1.24). Catalysed by porphobilinogen synthase: KR75_13400.
- Porphobilinogen <=> Hydroxymethylbilane. 4 Porphobilinogen + H2O <=> Hydroxymethylbilane + 4 Ammonia (R00084, EC 2.5.1.61). Catalysed by hydroxymethylbilane synthase: KR75_09055.
- Hydroxymethylbilane <=> Uroporphyrinogen III. Hydroxymethylbilane <=> Uroporphyrinogen III + H2O (R03165, EC 4.2.1.75). Catalysed by uroporphyrinogen-III synthase: KR75_09050.
- Uroporphyrinogen III <=> Precorrin 2. 2 S-Adenosyl-L-methionine + Uroporphyrinogen III <=> 2 S-Adenosyl-L-homocysteine + Precorrin 2 (R03194, EC 2.1.1.107). Catalysed by uroporphyrin-III C-methyltransferase / precorrin-2 dehydrogenase / sirohydrochlorin ferrochelatase: KR75_03205, KR75_06320; uroporphyrin-III C-methyltransferase: KR75_09045.
- Precorrin 2 <=> Sirohydrochlorin. Precorrin 2 + NAD+ <=> Sirohydrochlorin + NADH + H+ (R03947, EC 1.3.1.76). Catalysed by uroporphyrin-III C-methyltransferase / precorrin-2 dehydrogenase / sirohydrochlorin ferrochelatase: KR75_03205, KR75_06320.
- Isocitrate <=> Glyoxylate. Isocitrate <=> Succinate + Glyoxylate (R00479, EC 4.1.3.1). Catalysed by isocitrate/methylisocitrate lyase: KR75_09510.
- 3-Phospho-D-glycerate <=> 3-Phosphonooxypyruvate. 3-Phospho-D-glycerate + NAD+ <=> 3-Phosphonooxypyruvate + NADH + H+ (R01513, EC 1.1.1.95). Catalysed by D-3-phosphoglycerate dehydrogenase / 2-oxoglutarate reductase: KR75_02835, KR75_04355, KR75_15110, KR75_20635.
- Glycerone phosphate <=> Methylglyoxal. Glycerone phosphate <=> Methylglyoxal + Orthophosphate (R01016, EC 4.2.3.3). Catalysed by methylglyoxal synthase: KR75_17095.
- D-Ribose 5-phosphate <=> 5-Phospho-alpha-D-ribose 1-diphosphate. ATP + D-Ribose 5-phosphate <=> AMP + 5-Phospho-alpha-D-ribose 1-diphosphate (R01049, EC 2.7.6.1). Catalysed by ribose-phosphate pyrophosphokinase: KR75_24550.
- Glutaconyl-1-CoA <=> Crotonoyl-CoA. Glutaconyl-1-CoA <=> Crotonoyl-CoA + CO2 (R03028, EC 1.3.8.6, 7.2.4.5). Catalysed by carboxybiotin decarboxylase: KR75_05720.
- L-Serine <=> O-Acetyl-L-serine. L-Serine + Acetyl-CoA <=> O-Acetyl-L-serine + CoA (R00586, EC 2.3.1.30). Catalysed by serine O-acetyltransferase: KR75_07365, KR75_25920.
- Hydrogen sulfide + O-Acetyl-L-serine <=> Acetate + L-Cysteine. O-Acetyl-L-serine + Hydrogen sulfide <=> L-Cysteine + Acetate (R00897, EC 2.5.1.47). Catalysed by cysteine synthase: KR75_01360, KR75_13870.
- L-Serine <=> 5,10-Methylenetetrahydromethanopterin. L-Serine + 5,6,7,8-Tetrahydromethanopterin <=> 5,10-Methylenetetrahydromethanopterin + Glycine + H2O (R09099, EC 2.1.2.1). Catalysed by glycine hydroxymethyltransferase: KR75_01895.
- 2-Phospho-D-glycerate <=> 3-Phospho-D-glycerate (R01518, EC 5.4.2.11, 5.4.2.12). Catalysed by 2,3-bisphosphoglycerate-dependent phosphoglycerate mutase: gpmA (KR75_15745); 2,3-bisphosphoglycerate-independent phosphoglycerate mutase: KR75_07390; 2,3-bisphosphoglycerate-dependent phosphoglycerate mutase: KR75_11775.
- alpha-D-Glucose 6-phosphate <=> beta-D-Fructose 6-phosphate (R02740, EC 5.3.1.9). Catalysed by glucose-6-phosphate isomerase: KR75_09605.
- Toluate <=> cis-1,2-Dihydroxy-4-methylcyclohexa-3,5-diene-1-carboxylate. Toluate + Oxygen + NADPH + H+ <=> cis-1,2-Dihydroxy-4-methylcyclohexa-3,5-diene-1-carboxylate + NADP+ (R05291, EC 1.14.12.-). Catalysed by benzoate/toluate 1,2-dioxygenase subunit alpha: KR75_22160; benzoate/toluate 1,2-dioxygenase subunit beta: KR75_22155; benzoate/toluate 1,2-dioxygenase reductase component: KR75_22150.
- cis-1,2-Dihydroxy-4-methylcyclohexa-3,5-diene-1-carboxylate <=> 4-Methylcatechol. cis-1,2-Dihydroxy-4-methylcyclohexa-3,5-diene-1-carboxylate + NADP+ <=> 4-Methylcatechol + CO2 + NADPH + H+ (R05293, EC 1.3.1.67). Catalysed by dihydroxycyclohexadiene carboxylate dehydrogenase: benD.
- 4-Hydroxybenzoate <=> Phenol. 4-Hydroxybenzoate <=> Phenol + CO2 (R01238, EC 4.1.1.61). Catalysed by vanillate/4-hydroxybenzoate decarboxylase subunit C: KR75_03115; flavin prenyltransferase: KR75_01025, KR75_03120; vanillate/4-hydroxybenzoate decarboxylase subunit D: KR75_03110.
- 3,4-Dihydroxybenzoate <=> 3-Carboxy-cis,cis-muconate. 3,4-Dihydroxybenzoate + Oxygen <=> 3-Carboxy-cis,cis-muconate (R01631, EC 1.13.11.3). Catalysed by protocatechuate 3,4-dioxygenase, alpha subunit: KR75_22560; protocatechuate 3,4-dioxygenase, beta subunit: KR75_22555.
- Formate <=> CO2. Formate + NAD+ <=> H+ + CO2 + NADH (R00519, EC 1.17.1.9). Catalysed by formate dehydrogenase major subunit: KR75_08465, KR75_08470; formate dehydrogenase iron-sulfur subunit: KR75_08460; formate dehydrogenase subunit gamma: KR75_08455.
- 4-Hydroxybenzoate <=> 3,4-Dihydroxybenzoate. 4-Hydroxybenzoate + Oxygen + NADPH + H+ <=> 3,4-Dihydroxybenzoate + NADP+ + H2O (R01298, EC 1.14.13.2). Catalysed by p-hydroxybenzoate 3-monooxygenase: KR75_11605.
- Benzoate <=> (1R,6S)-1,6-Dihydroxycyclohexa-2,4-diene-1-carboxylate. Benzoate + NADPH + H+ + Oxygen <=> (1R,6S)-1,6-Dihydroxycyclohexa-2,4-diene-1-carboxylate + NADP+ (R05622, EC 1.14.12.10). Catalysed by benzoate/toluate 1,2-dioxygenase subunit alpha: KR75_22160; benzoate/toluate 1,2-dioxygenase subunit beta: KR75_22155; benzoate/toluate 1,2-dioxygenase reductase component: KR75_22150.
- S-(Hydroxymethyl)glutathione <=> S-Formylglutathione. S-(Hydroxymethyl)glutathione + NAD+ <=> S-Formylglutathione + NADH + H+ (R06983, EC 1.1.1.284). Catalysed by S-(hydroxymethyl)glutathione dehydrogenase / alcohol dehydrogenase: KR75_22575.
- S-Formylglutathione <=> Formate. S-Formylglutathione + H2O <=> Formate + Glutathione (R00527, EC 3.1.2.12). Catalysed by S-formylglutathione hydrolase: KR75_00420.
- 3-Hydroxybenzaldehyde <=> 3-Hydroxybenzoate. 3-Hydroxybenzaldehyde + NAD+ + H2O <=> 3-Hydroxybenzoate + NADH + H+ (R07667, EC 1.2.1.28). Catalysed by benzaldehyde dehydrogenase (NAD): KR75_22395.
- 4-Hydroxybenzaldehyde <=> 4-Hydroxybenzoate. 4-Hydroxybenzaldehyde + NAD+ + H2O <=> 4-Hydroxybenzoate + NADH + H+ (R01293, EC 1.2.1.28). Catalysed by benzaldehyde dehydrogenase (NAD): KR75_22395.
- D-Gluconic acid <=> 6-Phospho-D-gluconate. ATP + D-Gluconic acid <=> ADP + 6-Phospho-D-gluconate (R01737, EC 2.7.1.12). Catalysed by gluconokinase: gntK (KR75_06565), idnK (KR75_11970).
- D-Gluconic acid <=> 2-Keto-D-gluconic acid. D-Gluconic acid + NADP+ <=> 2-Keto-D-gluconic acid + NADPH + H+ (R01739, EC 1.1.1.215). Catalysed by glyoxylate/hydroxypyruvate/2-ketogluconate reductase: KR75_07135.
- D-Gluconic acid <=> 2-Keto-D-gluconic acid. D-Gluconic acid + FAD <=> 2-Keto-D-gluconic acid + FADH2 (R01741, EC 1.1.99.3). Catalysed by gluconate 2-dehydrogenase alpha chain: KR75_23305; gluconate 2-dehydrogenase gamma chain: KR75_23310.
- 2-Dehydro-3-deoxy-D-gluconate <=> (4S)-4,6-Dihydroxy-2,5-dioxohexanoate. 2-Dehydro-3-deoxy-D-gluconate + NAD+ <=> (4S)-4,6-Dihydroxy-2,5-dioxohexanoate + NADH + H+ (R01542, EC 1.1.1.127). Catalysed by 2-dehydro-3-deoxy-D-gluconate 5-dehydrogenase: KR75_03910, KR75_18775.
- L-Aspartate 4-semialdehyde <=> (2S,4S)-4-Hydroxy-2,3,4,5-tetrahydrodipicolinate. L-Aspartate 4-semialdehyde + Pyruvate <=> (2S,4S)-4-Hydroxy-2,3,4,5-tetrahydrodipicolinate + H2O (R10147, EC 4.3.3.7). Catalysed by 4-hydroxy-tetrahydrodipicolinate synthase: KR75_01620, KR75_10595, KR75_18340, KR75_20640, KR75_23225, KR75_25380.
- L-2,4-Diaminobutanoate <=> 1,3-Diaminopropane. L-2,4-Diaminobutanoate <=> 1,3-Diaminopropane + CO2 (R07650, EC 4.1.1.86). Catalysed by L-2,4-diaminobutyrate decarboxylase: KR75_21820.
- 2-Oxohept-3-enedioate <=> 2,4-Dihydroxyhept-2-enedioate. 2-Oxohept-3-enedioate + H2O <=> 2,4-Dihydroxyhept-2-enedioate (R04132, EC 4.2.1.-). Catalysed by 2-oxo-hept-3-ene-1,7-dioate hydratase: KR75_11425.
- 3-Hydroxypimeloyl-CoA <=> 3-Oxopimeloyl-CoA. 3-Hydroxypimeloyl-CoA + NAD+ <=> 3-Oxopimeloyl-CoA + NADH + H+ (R05305, EC 1.1.1.35). Catalysed by 3-hydroxyacyl-CoA dehydrogenase / enoyl-CoA hydratase / 3-hydroxybutyryl-CoA epimerase: KR75_01160; 3-hydroxyacyl-CoA dehydrogenase / enoyl-CoA hydratase / 3-hydroxybutyryl-CoA epimerase / enoyl-CoA isomerase: KR75_09235.
- 3-Oxopimeloyl-CoA <=> Glutaryl-CoA. 3-Oxopimeloyl-CoA + CoA <=> Glutaryl-CoA + Acetyl-CoA (R05586, EC 2.3.1.16). Catalysed by acetyl-CoA acyltransferase: fadI, fadA.
- 5-Hydroxyisourate <=> 5-Hydroxy-2-oxo-4-ureido-2,5-dihydro-1H-imidazole-5-carboxylate. 5-Hydroxyisourate + H2O <=> 5-Hydroxy-2-oxo-4-ureido-2,5-dihydro-1H-imidazole-5-carboxylate (R06601, EC 3.5.2.17). Catalysed by 5-hydroxyisourate hydrolase: KR75_14265, KR75_20860.
- 5-Hydroxy-2-oxo-4-ureido-2,5-dihydro-1H-imidazole-5-carboxylate <=> (S)-Allantoin. 5-Hydroxy-2-oxo-4-ureido-2,5-dihydro-1H-imidazole-5-carboxylate <=> (S)-Allantoin + CO2 (R06604, EC 4.1.1.97). Catalysed by 2-oxo-4-hydroxy-4-carboxy-5-ureidoimidazoline decarboxylase: KR75_20855.
- (S)-Allantoin <=> Allantoate. (S)-Allantoin + H2O <=> Allantoate (R02425, EC 3.5.2.5). Catalysed by allantoinase: KR75_21725.
- Urea <=> HCO3- + Ammonia. Urea + 2 H2O <=> HCO3- + 2 Ammonia (R13420, EC 3.5.1.5). Catalysed by urease subunit alpha: KR75_04875; urease subunit beta: KR75_04870; urease subunit gamma: KR75_04865.
- Ammonia <=> L-Glutamine. ATP + L-Glutamate + Ammonia <=> ADP + Orthophosphate + L-Glutamine (R00253, EC 6.3.1.2). Catalysed by glutamine synthetase: KR75_08405.
- Allantoate <=> (S)-Ureidoglycine. Allantoate + H2O <=> (S)-Ureidoglycine + Ammonia + CO2 (R02423, EC 3.5.3.9). Catalysed by allantoate deiminase: KR75_21525.
- (S)-Allantoin <=> (R)(-)-Allantoin (R03925, EC 5.1.99.3). Catalysed by allantoin racemase: KR75_21730.
- Urate <=> 5-Hydroxyisourate. Urate + NADH + H+ + Oxygen <=> 5-Hydroxyisourate + NAD+ + H2O (R09514, EC 1.14.13.113). Catalysed by FAD-dependent urate hydroxylase: KR75_20845.
- Dimethyl sulfide <=> Dimethyl sulfoxide. Dimethyl sulfide + Menaquinone + H2O <=> Dimethyl sulfoxide + Menaquinol (R09501, EC 1.8.5.3). Catalysed by anaerobic dimethyl sulfoxide reductase subunit A: KR75_16785; anaerobic dimethyl sulfoxide reductase subunit B: KR75_16790, KR75_20290; anaerobic dimethyl sulfoxide reductase subunit C: KR75_16795.
- Acrylic acid <=> Acrylamide. Acrylic acid + Ammonia <=> Acrylamide + H2O (R05551, EC 3.5.1.4). Catalysed by amidase: KR75_21035.
- Acrylamide <=> Acrylonitrile. Acrylamide <=> Acrylonitrile + H2O (R05379, EC 4.2.1.84). Catalysed by nitrile hydratase subunit alpha: KR75_21030; nitrile hydratase subunit beta: KR75_21025.
- 3'-Phosphoadenylyl sulfate <=> Adenylyl sulfate. 3'-Phosphoadenylyl sulfate + H2O <=> Adenylyl sulfate + Orthophosphate (R00508, EC 3.1.3.7). Catalysed by 3'(2'), 5'-bisphosphate nucleotidase: KR75_10550.
- O-Succinyl-L-homoserine + Hydrogen sulfide <=> L-Homocysteine + Succinate (R01288, EC 2.5.1.48). Catalysed by cystathionine gamma-synthase: KR75_08705.
- 3-Oxoadipate <=> 3-Oxoadipyl-CoA. Succinyl-CoA + 3-Oxoadipate <=> Succinate + 3-Oxoadipyl-CoA (R02990, EC 2.8.3.6). Catalysed by 3-oxoadipate CoA-transferase, alpha subunit: KR75_20070; 3-oxoadipate CoA-transferase, beta subunit: KR75_20075.
- Nitrogen <=> Ammonia. 16 ATP + Nitrogen + 8 Reduced ferredoxin + 8 H+ + 16 H2O <=> 16 Orthophosphate + 16 ADP + 8 Oxidized ferredoxin + 2 Ammonia + Hydrogen (R05185, EC 1.18.6.1). Catalysed by nitrogenase molybdenum-iron protein alpha chain: KR75_26125; nitrogenase iron protein NifH: KR75_26120; nitrogenase molybdenum-iron protein beta chain: KR75_26130.
- Thiosulfate <=> Sulfite. Thiosulfate + Cyanide ion <=> Sulfite + Thiocyanate (R01931, EC 2.8.1.1). Catalysed by thiosulfate/3-mercaptopyruvate sulfurtransferase: KR75_01795; thiosulfate sulfurtransferase: KR75_06510.
- Parapyruvate <=> Pyruvate. Parapyruvate <=> 2 Pyruvate (R00008, EC 4.1.3.17). Catalysed by 4-hydroxy-4-methyl-2-oxoglutarate aldolase: KR75_07870.
- D-Glucose 1-phosphate <=> UDP-glucose. UTP + D-Glucose 1-phosphate <=> Diphosphate + UDP-glucose (R00289, EC 2.7.7.9). Catalysed by UTP--glucose-1-phosphate uridylyltransferase: KR75_00035, KR75_24370.
- UDP-glucose <=> UDP-glucuronate. UDP-glucose + H2O + 2 NAD+ <=> UDP-glucuronate + 2 NADH + 2 H+ (R00286, EC 1.1.1.22). Catalysed by UDPglucose 6-dehydrogenase: KR75_26315.
- 4-Carboxy-4-hydroxy-2-oxoadipate <=> Pyruvate + Oxaloacetate. 4-Carboxy-4-hydroxy-2-oxoadipate <=> Oxaloacetate + Pyruvate (R00350, EC 4.1.3.17). Catalysed by 4-hydroxy-4-methyl-2-oxoglutarate aldolase: KR75_07870.
- O-Phospho-L-serine <=> L-Serine. O-Phospho-L-serine + H2O <=> L-Serine + Orthophosphate (R00582, EC 3.1.3.3). Catalysed by phosphoserine phosphatase: KR75_11740.
- (R)-Lactate <=> Pyruvate. (R)-Lactate + NAD+ <=> Pyruvate + NADH + H+ (R00704, EC 1.1.1.28). Catalysed by D-lactate dehydrogenase (quinone): KR75_00295; D-lactate dehydrogenase: KR75_19565.
- Ethanol <=> Acetaldehyde. Ethanol + NADP+ <=> Acetaldehyde + NADPH + H+ (R00746, EC 1.1.1.2). Catalysed by alcohol/geraniol dehydrogenase (NADP+): KR75_10920; alcohol dehydrogenase (NADP+): KR75_07745, KR75_21130, KR75_21165.
- Ethanol <=> Acetaldehyde. Ethanol + NAD+ <=> Acetaldehyde + NADH + H+ (R00754, EC 1.1.1.1). Catalysed by alcohol dehydrogenase: KR75_08570; S-(hydroxymethyl)glutathione dehydrogenase / alcohol dehydrogenase: KR75_22575; alcohol dehydrogenase: KR75_01495; acetaldehyde dehydrogenase / alcohol dehydrogenase: KR75_24355; alcohol dehydrogenase, propanol-preferring: KR75_22060.
